AGORA2 Selenomonas noxia ATCC 43541: Nucleotide salvage pathway
Organism: Selenomonas noxia ATCC 43541
4 reactions and 4 genes.

- Adenine + 5-Phospho-alpha-D-ribose 1-diphosphate -> AMP + Diphosphate in the cytosol. Adenine Phosphoribosyltransferase (EC 2.4.2.7, 2.4.2.8), encoded by HMPREF7545_RS04220.
- Guanine + 5-Phospho-alpha-D-ribose 1-diphosphate -> GMP + Diphosphate in the cytosol. Guanine Phosphoribosyltransferase (EC 2.4.2.22, 2.4.2.7, 2.4.2.8), encoded by hpt.
- Hypoxanthine + 5-Phospho-alpha-D-ribose 1-diphosphate -> IMP + Diphosphate in the cytosol. Hypoxanthine Phosphoribosyltransferase (Hypoxanthine) (EC 2.4.2.8), encoded by hpt.
- 5-Phospho-alpha-D-ribose 1-diphosphate + uracil -> Diphosphate + UMP in the cytosol. uracil phosphoribosyltransferase (EC 2.4.2.9), encoded by pyrR and (upp or pyrR).

Genes: HMPREF7545_RS04220, hpt, pyrR, upp